# Virion - Bacteriophage lambda - Shigella boydii Sb227 (serotype 4)
KEGG pathway sbo03258
Organism: Shigella boydii Sb227 (serotype 4) (Prokaryotes > Bacteria > Enterobacteria > Shigella)
Genes are placed on KEGG's reference pathway by orthology. The organism may not use every step.
Class: Genetic Information Processing > Information processing in viruses

[Genes]
- SBO_1201: minor tail protein [K26974]
- SBO_1200: tail assembly protein [K26975]
- SBO_1626: tail assembly protein [K26975]
- SBO_1199: putative tail component [K26976]
- SBO_1625: putative tail component of prophage [K26976]
